One subsystem of model_1 (rafaefarrukh/BSc_Thesis), a genome-scale metabolic model of an organism or community that the file does not name: 4 reactions and 1 gene.
The model file names no subsystems; reactions are grouped by the subsystem or pathway that their identifiers have in BiGG, VMH, KEGG or MetaCyc, so a group may be only a fragment of its pathway.

1. Cadmium  Cd2  transport out via proton antiport  cytosolexternal
   Cadmium [cytosol] + H+ [periplasm] => Cadmium [extracellular space] + H+ [cytosol]
   Genes: BHNFPM_01789

2. Cadmium  Cd2  transport out via proton antiport  periplasmexternal
   Cadmium [periplasm] + H+ [periplasm] => Cadmium [extracellular space] + H+ [cytosol]
   Genes: BHNFPM_01789

3. Zinc  Zn2  transport out via proton antiport  cytosolexternal
   H+ [periplasm] + Zinc [cytosol] => H+ [cytosol] + Zinc [extracellular space]
   Genes: BHNFPM_01789

4. Zinc  Zn2  transport out via proton antiport  periplasmexternal
   H+ [periplasm] + Zinc [periplasm] => H+ [cytosol] + Zinc [extracellular space]
   Genes: BHNFPM_01789

Subsystem: Heavy Metal Tolerance